Purine synthesis in Cutibacterium acnes HL103PA1
Subsystem of AGORA2 Cutibacterium acnes HL103PA1, a genome-scale metabolic model of Cutibacterium acnes HL103PA1, version 2.01. It holds 11 reactions and 11 genes.

1. adenylsuccinate lyase (ADSL1r), EC 4.3.2.2
   N6-(1,2-Dicarboxyethyl)-AMP <=> AMP + Fumarate  (cytosol)
   Genes: (WP_002514433.1 or HMPREF9341_RS10675) or (HMPREF9341_RS10675 or WP_002514433.1)

2. adenylosuccinate lyase (ADSL2r), EC 4.3.2.2
   (S)-2-[5-Amino-1-(5-phospho-D-ribosyl)imidazole-4-carboxamido]succinate <=> 5-Amino-1-(5-Phospho-D-ribosyl)imidazole-4-carboxamide + Fumarate  (cytosol)
   Genes: (WP_002514433.1 or HMPREF9341_RS10675) or (WP_002514433.1 or HMPREF9341_RS10675)

3. Phosphoribosylaminoimidazolecarboxamide Formyltransferase (AICART), EC 2.1.2.3
   10-Formyltetrahydrofolate + 5-Amino-1-(5-Phospho-D-ribosyl)imidazole-4-carboxamide <=> 5-Formamido-1-(5-phospho-D-ribosyl)imidazole-4-carboxamide + 5,6,7,8-Tetrahydrofolate  (cytosol)
   Genes: 765061.3.2307_12.peg

4. IMP Cyclohydrolase (IMPC), EC 2.1.2.3, 3.5.4.10
   Water + IMP <=> 5-Formamido-1-(5-phospho-D-ribosyl)imidazole-4-carboxamide  (cytosol)
   Genes: 765061.3.2307_12.peg

5. Glutamine Phosphoribosyldiphosphate Amidotransferase (GLUPRT), EC 2.4.2.14
   L-glutamine + Water + 5-Phospho-alpha-D-ribose 1-diphosphate => L-glutamate + Diphosphate + 5-Phospho-beta-D-ribosylamine  (cytosol)
   Genes: 765061.3.2193.peg

6. phosphoribosylglycinamide synthetase (PRAGS), EC 6.3.4.13
   ATP + Glycine + 5-Phospho-beta-D-ribosylamine => ADP + N1-(5-Phospho-D-ribosyl)glycinamide + proton + hydrogenphosphate  (cytosol)
   Genes: 765061.3.8.peg

7. phosphoribosylglycinamide formyltransferase, irreversible (GARFTi), EC 2.1.2.2
   10-Formyltetrahydrofolate + N1-(5-Phospho-D-ribosyl)glycinamide => N2-Formyl-N1-(5-phospho-D-ribosyl)glycinamide + proton + 5,6,7,8-Tetrahydrofolate  (cytosol)
   Genes: 765061.3.2306_3.peg

8. Phosphoribosylformylglycinamidine Synthase (PRFGS), EC 6.3.5.3
   ATP + N2-Formyl-N1-(5-phospho-D-ribosyl)glycinamide + L-glutamine + Water => ADP + 2-(Formamido)-N1-(5-phospho-D-ribosyl)acetamidine + L-glutamate + proton + hydrogenphosphate  (cytosol)
   Genes: 765061.3.2_6.peg or 765061.3.2200_5.peg

9. phosphoribosylaminoimidazole synthase (PRAIS), EC 6.3.3.1
   ATP + 2-(Formamido)-N1-(5-phospho-D-ribosyl)acetamidine => ADP + 5-amino-1-(5-phospho-D-ribosyl)imidazole + 2 proton + hydrogenphosphate  (cytosol)
   Genes: 765061.3.2192_8.peg

10. Phosphoribosylaminoimidazole carboxylase (AIRC4), EC 4.1.1.21
   5-amino-1-(5-phospho-D-ribosyl)imidazole + ATP + Bicarbonate => 5-amino-1-(5-phospho-D-ribosyl)imidazole-4-carboxylate + ADP + proton + hydrogenphosphate  (cytosol)
   Genes: 765061.3.2356_9.peg

11. phosphoribosylaminoimidazolesuccinocarboxamide synthase (PRASCSi), EC 6.3.2.6
   5-amino-1-(5-phospho-D-ribosyl)imidazole-4-carboxylate + L-aspartate + ATP => (S)-2-[5-Amino-1-(5-phospho-D-ribosyl)imidazole-4-carboxamido]succinate + ADP + proton + hydrogenphosphate  (cytosol)
   Genes: 765061.3.3_10.peg

Genes: WP_002514433.1, HMPREF9341_RS10675, 765061.3.2307_12.peg, 765061.3.2356_9.peg, 765061.3.2306_3.peg, 765061.3.2193.peg, 765061.3.8.peg, 765061.3.2192_8.peg, 765061.3.3_10.peg, 765061.3.2_6.peg, 765061.3.2200_5.peg